bin1 (pavan-kumar-s/community_modelling): nicotine degradation IV
Organism: an organism or community that the file does not name
23 reactions and 2 genes.

1. UDPglucuronate beta-D-glucuronosyltransferase(acceptor-unspecific), EC 2.4.1.17
   UDPglucuronate + Estrone <-> UDP + Estrone glucuronide  (cytosol)
   Genes: NODE_2_453202_454314

2. UDPglucuronate beta-D-glucuronosyltransferase(acceptor-unspecific), EC 2.4.1.17
   2 H+ + 2 UDPglucuronate + Bilirubin -> 2 UDP + Bilirubin-bisglucuronoside  (cytosol)
   Genes: NODE_2_453202_454314

3. UDPglucuronate beta-D-glucuronosyltransferase(acceptor-unspecific), EC 2.4.1.17
   UDPglucuronate + Androsterone <-> UDP + Androsterone glucuronide  (cytosol)
   Genes: NODE_2_453202_454314

4. 17beta-hydroxysteroid UDP-glucuronosyltransferase, EC 2.4.1.17
   UDPglucuronate + Testosterone <-> UDP + Testosterone glucuronide  (cytosol)
   Genes: NODE_2_453202_454314

5. rxn02078, EC 2.4.1.17
   H+ + UDPglucuronate + Tretin M -> UDP + Retinoyl glucuronide  (cytosol)
   Genes: NODE_2_453202_454314

6. UDPglucuronate beta-D-glucuronosyltransferase(acceptor-unspecific), EC 2.4.1.17
   UDPglucuronate + Estradiol <-> UDP + Estradiol-17beta 3-glucuronide  (cytosol)
   Genes: NODE_2_453202_454314

7. N,N-dimethylaniline,NADPH:oxygen oxidoreductase(N-oxide-forming), EC 1.14.13.8, 1.13.12.11
   H+ + O2 + NADPH + N,N-Dimethylaniline <-> H2O + NADP + N,N-Dimethylaniline N-oxide  (cytosol)
   Genes: NODE_2_478668_477469

8. UDPglucuronate beta-D-glucuronosyltransferase(acceptor-unspecific), EC 2.4.1.17
   UDPglucuronate + Etiocholan-3alpha-ol-17-one <-> UDP + Etiocholan-3alpha-ol-17-one 3-glucuronide  (cytosol)
   Genes: NODE_2_453202_454314

9. UDPglucuronate beta-D-glucuronosyltransferase(acceptor-unspecific), EC 2.4.1.17
   UDPglucuronate + 2-Methoxyestrone <-> UDP + 2-Methoxyestrone 3-glucuronide  (cytosol)
   Genes: NODE_2_453202_454314

10. UDPglucuronate beta-D-glucuronosyltransferase(acceptor-unspecific), EC 2.4.1.17
   UDPglucuronate + 2-Methoxyestradiol-17beta <-> UDP + 2-Methoxy-estradiol-17beta 3-glucuronide  (cytosol)
   Genes: NODE_2_453202_454314

11. UDPglucuronate beta-D-glucuronosyltransferase(acceptor-unspecific), EC 2.4.1.17
   UDPglucuronate + Estriol <-> UDP + 16-Glucuronide-estriol  (cytosol)
   Genes: NODE_2_453202_454314

12. N,N,N-trimethylamine,NADPH:oxygen oxidoreductase (N-oxide-forming), EC 1.14.13.8, 1.13.12.11
   O2 + NADH + (CH3)3N -> H2O + NAD + (CH3)3NO  (cytosol)
   Genes: NODE_2_478668_477469

13. UDP-glucuronate beta-D-glucuronosyltransferase, EC 2.4.1.17
   UDPglucuronate + Trichloroethanol <-> UDP + Urochloralic acid  (cytosol)
   Genes: NODE_2_453202_454314

14. rxn11787, EC 2.4.1.17
   UDPglucuronate + SN-38 <-> UDP + SN-38G  (cytosol)
   Genes: NODE_2_453202_454314

15. rxn11789, EC 2.4.1.17
   UDPglucuronate + Codeine <-> UDP + Codeine-6-glucuronide  (cytosol)
   Genes: NODE_2_453202_454314

16. rxn11790, EC 2.4.1.17
   UDPglucuronate + Morphine <-> UDP + Morphine-3-glucuronide  (cytosol)
   Genes: NODE_2_453202_454314

17. rxn11791, EC 2.4.1.17
   UDPglucuronate + Morphine <-> UDP + Morphine-6-glucuronide  (cytosol)
   Genes: NODE_2_453202_454314

18. tamoxifen,NADPH:oxygen oxidoreductase (N-oxide-forming), EC 1.14.13.8, 1.13.12.11
   O2 + NADPH + Tamoxifen <-> H2O + NADP + Tamoxifen N-oxide  (cytosol)
   Genes: NODE_2_478668_477469

19. UDPglucuronate beta-D-glucuronosyltransferase (acceptor-unspecific), EC 2.4.1.17
   UDPglucuronate + ROH <-> UDP + Glucuronide  (cytosol)
   Genes: NODE_2_453202_454314

20. UDP-glucuronate glucuronohydrolase, EC 2.4.1.17
   H2O + UDPglucuronate -> UDP + Glucuronate  (cytosol)
   Genes: NODE_2_453202_454314

21. UDP-glucuronate glucuronohydrolase, EC 2.4.1.17
   H2O + UDPglucuronate -> UDP + beta-D-Glucuronic acid  (cytosol)
   Genes: NODE_2_453202_454314

22. R09426, EC 2.4.1.17
   UDPglucuronate + 4-(Methylnitrosamino)-1-(3-pyridyl)-1-butanol <-> UDP + 4-(Methylnitrosamino)-1-(3-pyridyl)-1-butanol glucuronide  (cytosol)
   Genes: NODE_2_453202_454314

23. R09427, EC 2.4.1.17
   H+ + UDPglucuronate + 4-(Methylnitrosamino)-1-(3-pyridyl)-1-butanol <-> UDP + NNAL-N-glucuronide  (cytosol)
   Genes: NODE_2_453202_454314

Genes: NODE_2_453202_454314, NODE_2_478668_477469